One subsystem of Erysipelothrix_0 (cgj-tang/MAMBO_MCMC_run), a genome-scale metabolic model of Erysipelothrix rhusiopathiae ATCC 19414: 13 reactions and 11 genes.
The model file names no subsystems; reactions are grouped by the subsystem or pathway that their identifiers have in BiGG, VMH, KEGG or MetaCyc, so a group may be only a fragment of its pathway.

- 2-Keto-3-deoxy-6-phosphogluconate ⇌ Pyruvate + Glyceraldehyde3-phosphate in the cytosol_0. 2 dehydro 3 deoxy D gluconate 6 phosphate D glyceraldehyde 3 phosphate lyase (EC 4.1.2.-, 4.1.2.14), encoded by (fig|525280.3.peg.535) and (fig|525280.3.peg.535).
- deoxyribose-5-phosphate ⇌ Acetaldehyde + Glyceraldehyde3-phosphate in the cytosol_0. 2 deoxy D ribose 5 phosphate acetaldehyde lyase D glyceraldehyde 3 phosphate forming (EC 4.1.2.4), encoded by fig|525280.3.peg.766.
- Glyceraldehyde3-phosphate + Sedoheptulose7-phosphate ⇌ ribose-5-phosphate + D-Xylulose5-phosphate in the cytosol_0. Sedoheptulose 7 phosphate D glyceraldehyde 3 phosphate glycolaldehyde transferase (EC 2.2.1.1), encoded by fig|525280.3.peg.198.
- ribose-5-phosphate ⇌ D-Ribulose5-phosphate in the cytosol_0. D ribose 5 phosphate aldose ketose isomerase (EC 5.3.1.6), encoded by fig|525280.3.peg.167.
- D-Ribulose5-phosphate ⇌ D-Xylulose5-phosphate in the cytosol_0. D-Ribulose-5-phosphate 3-epimerase (EC 5.1.3.1), encoded by fig|525280.3.peg.727.
- ATP + D-Ribose ⇌ ADP + H+ + ribose-5-phosphate in the cytosol_0. ATP:D-ribose 5-phosphotransferase (EC 2.7.1.15), encoded by fig|525280.3.peg.292.
- ATP + ribose-5-phosphate ⇌ AMP + H+ + PRPP in the cytosol_0. ATP D ribose 5 phosphate diphosphotransferase (EC 2.7.6.1), encoded by fig|525280.3.peg.121.
- Ribose 1-phosphate ⇌ ribose-5-phosphate in the cytosol_0. D-Ribose 1,5-phosphomutase (EC 5.4.2.2, 5.4.2.7), encoded by fig|525280.3.peg.866.
- deoxyribose-1-phosphate ⇌ deoxyribose-5-phosphate in the cytosol_0. 2-Deoxy-D-ribose 1-phosphate 1,5-phosphomutase (EC 5.4.2.7), encoded by fig|525280.3.peg.866.
- ADP + H+ + deoxyribose-5-phosphate ⇌ ATP + Thyminose in the cytosol_0. Deoxyribokinase (EC 2.7.1.15), encoded by fig|525280.3.peg.292.
- NADP + beta-D-Glucose 6-phosphate ⇌ NADPH + H+ + 6-phospho-D-glucono-1-5-lactone in the cytosol_0. beta-D-Glucose-6-phosphate:NADP+ 1-oxoreductase (EC 1.1.1.49), encoded by fig|525280.3.peg.1234.
- H2O + 6-phospho-D-glucono-1-5-lactone → H+ + 6-Phospho-D-gluconate in the cytosol_0. 6-Phospho-D-glucono-1,5-lactone lactonohydrolase (EC 3.1.1.31), encoded by fig|525280.3.peg.1291.
- NADP + 6-Phospho-D-gluconate → NADPH + CO2 + D-Ribulose5-phosphate in the cytosol_0. 6-Phospho-D-gluconate:NADP+ 2-oxidoreductase (decarboxylating) (EC 1.1.1.351, 1.1.1.44), encoded by fig|525280.3.peg.1233.

Subsystem: Pentose phosphate pathway